Cardiolipin Biosynthesis CL(18:1(9Z)/18:0/22:6(4Z,7Z,10Z,13Z,16Z,19Z)/22:5(7Z,10Z,13Z,16Z,19Z)) (SMP0214572)

Organism: Homo sapiens
Category: Metabolite Pathway / Metabolic

Description:
Cardiolipin (CL) is an important component of the inner mitochondrial membrane where it constitutes about 20% of the total lipid composition. It is essential for the optimal function of numerous enzymes that are involved in mitochondrial energy metabolism (Wikipedia). Cardiolipin biosynthesis occurs mainly in the mitochondria, but there also exists an alternative synthesis route for CDP-diacylglycerol that takes place in the endoplasmic reticulum. This second route may supplement this pathway. All membrane-localized enzymes are coloured dark green in the image. First, dihydroxyacetone phosphate (or glycerone phosphate) from glycolysis is used by the cytosolic enzyme glycerol-3-phosphate dehydrogenase [NAD(+)] to synthesize sn-glycerol 3-phosphate. Second, the mitochondrial outer membrane enzyme glycerol-3-phosphate acyltransferase esterifies an acyl-group to the sn-1 position of sn-glycerol 3-phosphate to form 1-acyl-sn-glycerol 3-phosphate (lysophosphatidic acid or LPA). Third, the enzyme 1-acyl-sn-glycerol-3-phosphate acyltransferase converts LPA into phosphatidic acid (PA or 1,2-diacyl-sn-glycerol 3-phosphate) by esterifying an acyl-group to the sn-2 position of the glycerol backbone. PA is then transferred to the inner mitochondrial membrane to continue cardiolipin synthesis. Fourth, magnesium-dependent phosphatidate cytidylyltransferase catalyzes the conversion of PA into CDP-diacylglycerol. Fifth, CDP-diacylglycerol--glycerol-3-phosphate 3-phosphatidyltransferase synthesizes phosphatidylglycerophosphate (PGP). Sixth, phosphatidylglycerophosphatase and protein-tyrosine phosphatase dephosphorylates PGP to form phosphatidylglycerol (PG). Last, cardiolipin synthase catalyzes the synthesis of cardiolipin by transferring a phosphatidyl group from a second CDP-diacylglycerol to PG. It requires a divalent metal cation cofactor.

Reactions among these elements:
1. Dihydroxyacetone phosphate + NADH => Glycerol 3-phosphate + NAD; catalyst: Glycerol-3-phosphate dehydrogenase [NAD(+)], cytoplasmic (GPD1)
2. Oleoyl-CoA + Glycerol 3-phosphate => Coenzyme A + LysoPA(18:1(9Z)/0:0); catalyst: Glycerol-3-phosphate acyltransferase (GPAM), glycerol-3-phosphate acyltransferase
3. LysoPA(18:1(9Z)/0:0) + Stearoyl-CoA => PA(18:1(9Z)/18:0) + Coenzyme A; catalyst: 1-Acyl-sn-glycerol-3-phosphate acyltransferase epsilon (AGPAT5)
4. Cytidine triphosphate + PA(18:1(9Z)/18:0) => Pyrophosphate + CDP-DG(18:1(9Z)/18:0); catalyst: Phosphatidate cytidylyltransferase 2 (CDS2)
5. CDP-DG(18:1(9Z)/18:0) + Glycerol 3-phosphate => PGP(18:1(9Z)/18:0) + Cytidine monophosphate; catalyst: CDP-diacylglycerol--glycerol-3-phosphate 3-phosphatidyltransferase, mitochondrial (PGS1)

Proteins:
Glycerol-3-phosphate dehydrogenase [NAD(+)], cytoplasmic (GPD1, P21695); 1-Acyl-sn-glycerol-3-phosphate acyltransferase epsilon (AGPAT5, Q9NUQ2); Phosphatidate cytidylyltransferase 2 (CDS2, O95674); CDP-diacylglycerol--glycerol-3-phosphate 3-phosphatidyltransferase, mitochondrial (PGS1, Q32NB8); Phosphatidylglycerophosphatase and protein-tyrosine phosphatase 1 (PTPMT1, Q8WUK0); Cardiolipin synthase (CRLS1, Q9UJA2); Glycerol-3-phosphate acyltransferase

Genes in the diagram:
GPAM

Metabolites:
CDP-DG(18:1(9Z)/18:0); CDP-DG(22:6(4Z,7Z,10Z,13Z,16Z,19Z)/22:5(7Z,10Z,13Z,16Z,19Z)); Coenzyme A; Cytidine monophosphate; Cytidine triphosphate; Dihydroxyacetone phosphate; Glycerol 3-phosphate; Hydrogen Ion; LysoPA(18:1(9Z)/0:0); NAD; NADH; Oleoyl-CoA; PA(18:1(9Z)/18:0); PG(16:0/16:0); PGP(18:1(9Z)/18:0); Phosphate; Pyrophosphate; Stearoyl-CoA; Water

References:
PMID 16678169, PMID 21173190, PMID 22409430, PMID 18238778, PMID 24549054, PMID 7772607, PMID 14702039, PMID 17974005